Roseibacterium-elongatum (paromita98/RECONSTRUCTION-OF-GENOME-SCALE-METABOLIC-MODEL): menaquinol-9 biosynthesis
Organism: Roseicyclus elongatus
3 reactions and 1 gene.

1. rxn04674 (rxn04674_c0), EC 2.1.1.163
   S-Adenosyl-L-methionine + Demethylphylloquinone => H+ + S-Adenosyl-homocysteine + Vitamin K1  (cytosol)
   Genes: NZ_CP004372_1_1295038_1295823

2. S-adenosylmethione:2-demthylmenaquinole methyltransferase (menaquinone 8) (rxn08130_c0), EC 2.1.1.163
   S-Adenosyl-L-methionine + 2-Demethylmenaquinol 8 => H+ + S-Adenosyl-homocysteine + Menaquinol 8  (cytosol)
   Genes: NZ_CP004372_1_1295038_1295823

3. RXN-9220 (rxn25456_c0), EC 2.1.1.163
   S-Adenosyl-L-methionine + 2-[(2E,6E,10E,14E,18E)-3,7,11,15,19,23-hexamethyltetracosa-2,6,10,14,18,22-hexaen-1-yl]naphthalene-1,4-diol => H+ + S-Adenosyl-homocysteine + Menaquinol6  (cytosol)
   Genes: NZ_CP004372_1_1295038_1295823